# Cardiolipin Biosynthesis CL(18:4(6Z,9Z,12Z,15Z)/18:2(9Z,12Z)/16:1(9Z)/18:4(6Z,9Z,12Z,15Z)) (SMP0219860)

Organism: Homo sapiens
Category: Metabolite Pathway / Metabolic

## Summary
Cardiolipin (CL) is an important component of the inner mitochondrial membrane where it constitutes about 20% of the total lipid composition. It is essential for the optimal function of numerous enzymes that are involved in mitochondrial energy metabolism (Wikipedia). Cardiolipin biosynthesis occurs mainly in the mitochondria, but there also exists an alternative synthesis route for CDP-diacylglycerol that takes place in the endoplasmic reticulum. This second route may supplement this pathway. All membrane-localized enzymes are coloured dark green in the image. First, dihydroxyacetone phosphate (or glycerone phosphate) from glycolysis is used by the cytosolic enzyme glycerol-3-phosphate dehydrogenase [NAD(+)] to synthesize sn-glycerol 3-phosphate. Second, the mitochondrial outer membrane enzyme glycerol-3-phosphate acyltransferase esterifies an acyl-group to the sn-1 position of sn-glycerol 3-phosphate to form 1-acyl-sn-glycerol 3-phosphate (lysophosphatidic acid or LPA). Third, the enzyme 1-acyl-sn-glycerol-3-phosphate acyltransferase converts LPA into phosphatidic acid (PA or 1,2-diacyl-sn-glycerol 3-phosphate) by esterifying an acyl-group to the sn-2 position of the glycerol backbone. PA is then transferred to the inner mitochondrial membrane to continue cardiolipin synthesis. Fourth, magnesium-dependent phosphatidate cytidylyltransferase catalyzes the conversion of PA into CDP-diacylglycerol. Fifth, CDP-diacylglycerol--glycerol-3-phosphate 3-phosphatidyltransferase synthesizes phosphatidylglycerophosphate (PGP). Sixth, phosphatidylglycerophosphatase and protein-tyrosine phosphatase dephosphorylates PGP to form phosphatidylglycerol (PG). Last, cardiolipin synthase catalyzes the synthesis of cardiolipin by transferring a phosphatidyl group from a second CDP-diacylglycerol to PG. It requires a divalent metal cation cofactor.

## Reactions among these elements
1. Dihydroxyacetone phosphate + NADH => Glycerol 3-phosphate + NAD; catalyst: Glycerol-3-phosphate dehydrogenase [NAD(+)], cytoplasmic (GPD1)
2. Stearidonoyl-CoA + Glycerol 3-phosphate => Coenzyme A + LysoPA(18:4(6Z,9Z,12Z,15Z)/0:0); catalyst: Glycerol-3-phosphate acyltransferase (GPAM)

## Proteins
Glycerol-3-phosphate dehydrogenase [NAD(+)], cytoplasmic (GPD1, P21695); 1-Acyl-sn-glycerol-3-phosphate acyltransferase epsilon (AGPAT5, Q9NUQ2); Phosphatidate cytidylyltransferase 2 (CDS2, O95674); CDP-diacylglycerol--glycerol-3-phosphate 3-phosphatidyltransferase, mitochondrial (PGS1, Q32NB8); Phosphatidylglycerophosphatase and protein-tyrosine phosphatase 1 (PTPMT1, Q8WUK0); Cardiolipin synthase (CRLS1, Q9UJA2); Glycerol-3-phosphate acyltransferase

## Genes in the diagram
GPAM

## Metabolites
Coenzyme A; Cytidine monophosphate; Cytidine triphosphate; Dihydroxyacetone phosphate; Glycerol 3-phosphate; Hydrogen Ion; Linoleoyl-CoA; LysoPA(18:4(6Z,9Z,12Z,15Z)/0:0); NAD; NADH; PA(18:4(6Z,9Z,12Z,15Z)/18:2(9Z,12Z)); PG(16:0/16:0); Phosphate; Pyrophosphate; Stearidonoyl-CoA; Water

## References
PMID 16678169, PMID 21173190, PMID 22409430, PMID 18238778, PMID 16460752, PMID 24549054, PMID 7772607, PMID 14702039, PMID 17974005